Tyrosine metabolism in Yersinia pestis Pestoides F
Subsystem of Yersinia pestis Pestoides F (ModelSEED/ProjectNotebooks), a genome-scale metabolic model of Yersinia pestis Pestoides F. It holds 8 reactions and 7 genes.
The model file names no subsystems; reactions are grouped by the subsystem or pathway that their identifiers have in BiGG, VMH, KEGG or MetaCyc, so a group may be only a fragment of its pathway.

1. L-Tyrosine carboxy-lyase, EC 4.1.1.25, 4.1.1.28
   L-Tyrosine + H+ => CO2 + Tyramine  (cytosol)
   Genes: peg_2507

2. rxn01203, EC 4.1.2.-
   2,4-Dihydroxyhept-2-enedioate => 4-Oxobutanoate + Pyruvate  (cytosol)
   Genes: peg_1438

3. 3-Hydroxyphenylacetate,NADH:oxygen oxidoreductase (3-hydroxylating), EC 1.14.13.3, 1.14.14.9
   O2 + H+ + NADH + 3-Hydroxyphenylacetate => Homoprotocatechuate + H2O + NAD  (cytosol)
   Genes: peg_1436

4. 3,4-Dihydroxyphenylacetate:oxygen 2,3-oxidoreductase (decyclizing), EC 1.13.11.15
   O2 + Homoprotocatechuate => 5-Carboxymethyl-2-hydroxymuconic semialdehyde + H+  (cytosol)
   Genes: peg_1441

5. 5-carboxymethyl-2-hydroxymuconic-semialdehyde:NAD+ oxidoreductase, EC 1.1.1.312, 1.2.1.45, 1.2.1.60
   5-Carboxymethyl-2-hydroxymuconic semialdehyde + H2O + NAD <=> 5-Carboxymethyl-2-hydroxymuconate + 2 H+ + NADH  (cytosol)
   Genes: peg_1442

6. 5-Carboxymethyl-2-hydroxymuconate, EC 5.3.3.10
   5-Carboxymethyl-2-hydroxymuconate <=> 5-Carboxy-2-oxohept-3-enedioate  (cytosol)
   Genes: peg_1440

7. 4-hydroxyphenylacetate,NADH:oxygen oxidoreductase (3-hydroxylating), EC 1.14.13.3, 1.14.14.9
   O2 + 4-Hydroxyphenylacetate + H+ + NADH => Homoprotocatechuate + H2O + NAD  (cytosol)
   Genes: peg_1436

8. rxn02883, EC 4.2.1.-
   2,4-Dihydroxyhept-2-enedioate => 2-Oxohept-3-enedioate + H2O  (cytosol)
   Genes: peg_1439

Genes: peg_2507, peg_1438, peg_1440, peg_1436, peg_1441, peg_1442, peg_1439